One subsystem of KBase model GCF_001465295.1, a genome-scale metabolic model of Pseudoalteromonas translucida KMM 520: 9 reactions and 9 genes.
The model file names no subsystems; reactions are grouped by the subsystem or pathway that their identifiers have in BiGG, VMH, KEGG or MetaCyc, so a group may be only a fragment of its pathway.

1. rxn03012, EC 3.5.99.-
   L-2-Amino-6-oxopimelate => H2O + H+ + tetrahydrodipicolinate  (cytosol)
   KEGG R04336

2. Succinyl-CoA:2,3,4,5-tetrahydropyridine-2,6-dicarboxylate N-succinyltransferase, EC 2.3.1.117
   H2O + Succinyl-CoA + tetrahydrodipicolinate <=> CoA + N-Succinyl-L-2-amino-6-oxopimelate  (cytosol)
   Genes: PTRA_RS10925 and PTRA_RS00895
   KEGG R04365

3. N-Succinyl-L-2,6-diaminoheptanedioate:2-oxoglutarate amino-transferase, EC 2.6.1.17
   2-Oxoglutarate + N-Succinyl-L-2,6-diaminopimelate <=> L-Glutamate + N-Succinyl-L-2-amino-6-oxopimelate  (cytosol)
   Genes: PTRA_RS00970 and PTRA_RS18100
   KEGG R04475

4. N-Succinyl-LL-2,6-diaminoheptanedioate amidohydrolase, EC 3.5.1.18
   H2O + N-Succinyl-L-2,6-diaminopimelate <=> Succinate + LL-2,6-Diaminopimelate  (cytosol)
   Genes: PTRA_RS07265
   KEGG R02734

5. LL-2,6-Diaminoheptanedioate 2-epimerase, EC 5.1.1.7
   LL-2,6-Diaminopimelate <=> meso-2,6-Diaminopimelate  (cytosol)
   Genes: PTRA_RS00465
   KEGG R02735

6. UDP-N-acetylmuramoyl-L-alanyl-D-glutamate:(L)-meso-2,6-diaminoheptanedioate gamma-ligase (ADP-forming), EC 6.3.2.13
   ATP + meso-2,6-Diaminopimelate + UDP-N-acetylmuramoyl-L-alanyl-D-glutamate => ADP + Phosphate + H+ + UDP-N-acetylmuramoyl-L-alanyl-D-gamma-glutamyl-meso-2-6-diaminopimelate  (cytosol)
   Genes: PTRA_RS13165
   KEGG R02788

7. UDP-N-acetylmuramoyl-L-alanyl-D-glutamyl-meso-2,6-diaminoheptanedioate:D-alanyl-D-alanine ligase(ADP-forming), EC 6.3.2.10, 6.3.2.15
   ATP + Ala-Ala + UDP-N-acetylmuramoyl-L-alanyl-D-gamma-glutamyl-meso-2-6-diaminopimelate => ADP + Phosphate + H+ + UDP-N-acetylmuramoyl-L-alanyl-D-glutamyl-6-carboxy-L-lysyl-D-alanyl- D-alanine  (cytosol)
   KEGG R04617

8. meso-2,6-diaminoheptanedioate carboxy-lyase (L-lysine-forming), EC 4.1.1.20
   H+ + meso-2,6-Diaminopimelate => CO2 + L-Lysine  (cytosol)
   Genes: PTRA_RS00470 and PTRA_RS00890
   KEGG R00451

9. 2,3,4,5-Tetrahydrodipicolinate:NADP+ oxidoreductase, EC 1.3.1.26
   NADPH + H+ + Dihydrodipicolinate => NADP + tetrahydrodipicolinate  (cytosol)
   KEGG R04199

Subsystem: Lysine biosynthesis